A KEGG organism pathway
Organism: Candidatus Carsonella ruddii PV (Prokaryotes > Bacteria > other Gammaproteobacteria > Carsonella)
Derived from the reference map by orthology, which does not show that the pathway is active here.

## Reaction sequence 1
1. 3-Methyl-2-oxobutanoic acid + Acetyl-CoA <=> alpha-Isopropylmalate. alpha-Isopropylmalate + CoA <=> Acetyl-CoA + 3-Methyl-2-oxobutanoic acid + H2O (R01213, EC 2.3.3.13). Catalysed by 2-isopropylmalate synthase: CRP_078.
2. alpha-Isopropylmalate <=> (2R,3S)-3-Isopropylmalate. alpha-Isopropylmalate <=> 2-Isopropylmaleate + H2O (R03968, EC 4.2.1.33). Catalysed by 3-isopropylmalate/(R)-2-methylmalate dehydratase large subunit: CRP_080; 3-isopropylmalate/(R)-2-methylmalate dehydratase small subunit: CRP_081. Then: (2R,3S)-3-Isopropylmalate <=> 2-Isopropylmaleate + H2O (R04001, EC 4.2.1.33). Catalysed by 3-isopropylmalate/(R)-2-methylmalate dehydratase large subunit: CRP_080; 3-isopropylmalate/(R)-2-methylmalate dehydratase small subunit: CRP_081.
3. (2R,3S)-3-Isopropylmalate => 4-Methyl-2-oxopentanoate. (2R,3S)-3-Isopropylmalate + NAD+ <=> (2S)-2-Isopropyl-3-oxosuccinate + NADH + H+ (R04426, EC 1.1.1.85). Catalysed by 3-isopropylmalate dehydrogenase: CRP_082. Then: 4-Methyl-2-oxopentanoate + CO2 <=> (2S)-2-Isopropyl-3-oxosuccinate (R01652). Non-enzymatic.

## Reaction sequence 2
1. Pyruvate <=> (S)-2-Acetolactate. (S)-2-Acetolactate + CO2 <=> 2 Pyruvate (R00226, EC 2.2.1.6). Catalysed by acetolactate synthase I/II/III large subunit: CRP_127.
2. (S)-2-Acetolactate <=> 3-Hydroxy-3-methyl-2-oxobutanoic acid (R05071, EC 1.1.1.86). Catalysed by ketol-acid reductoisomerase: CRP_125.
3. 3-Hydroxy-3-methyl-2-oxobutanoic acid <=> (R)-2,3-Dihydroxy-3-methylbutanoate. (R)-2,3-Dihydroxy-3-methylbutanoate + NADP+ <=> 3-Hydroxy-3-methyl-2-oxobutanoic acid + NADPH + H+ (R04440, EC 1.1.1.86). Catalysed by ketol-acid reductoisomerase: CRP_125.
* Alternative to steps 2-3: (S)-2-Acetolactate => (R)-2,3-Dihydroxy-3-methylbutanoate. (R)-2,3-Dihydroxy-3-methylbutanoate + NADP+ <=> (S)-2-Acetolactate + NADPH + H+ (R04439, EC 1.1.1.86). Catalysed by ketol-acid reductoisomerase: CRP_125.
4. (R)-2,3-Dihydroxy-3-methylbutanoate <=> 3-Methyl-2-oxobutanoic acid. (R)-2,3-Dihydroxy-3-methylbutanoate <=> 3-Methyl-2-oxobutanoic acid + H2O (R04441, EC 4.2.1.9). Catalysed by dihydroxy-acid dehydratase: CRP_029.
5. 3-Methyl-2-oxobutanoic acid <=> L-Valine. L-Valine + 2-Oxoglutarate <=> 3-Methyl-2-oxobutanoic acid + L-Glutamate (R01214, EC 2.6.1.42). Catalysed by branched-chain amino acid aminotransferase: CRP_172.
6. New starting compound: 2-Oxobutanoate <=> (S)-2-Aceto-2-hydroxybutanoate. Pyruvate + 2-Oxobutanoate <=> (S)-2-Aceto-2-hydroxybutanoate + CO2 (R08648, EC 2.2.1.6). Catalysed by acetolactate synthase I/II/III large subunit: CRP_127.
7. (S)-2-Aceto-2-hydroxybutanoate <=> (R)-3-Hydroxy-3-methyl-2-oxopentanoate (R05069, EC 1.1.1.86). Catalysed by ketol-acid reductoisomerase: CRP_125.
8. (R)-3-Hydroxy-3-methyl-2-oxopentanoate <=> (R)-2,3-Dihydroxy-3-methylpentanoate. (R)-2,3-Dihydroxy-3-methylpentanoate + NADP+ <=> (R)-3-Hydroxy-3-methyl-2-oxopentanoate + NADPH + H+ (R05068, EC 1.1.1.86). Catalysed by ketol-acid reductoisomerase: CRP_125.
9. (R)-2,3-Dihydroxy-3-methylpentanoate <=> (S)-3-Methyl-2-oxopentanoic acid. (R)-2,3-Dihydroxy-3-methylpentanoate <=> (S)-3-Methyl-2-oxopentanoic acid + H2O (R05070, EC 4.2.1.9). Catalysed by dihydroxy-acid dehydratase: CRP_029.
10. (S)-3-Methyl-2-oxopentanoic acid <=> L-Isoleucine. L-Isoleucine + 2-Oxoglutarate <=> (S)-3-Methyl-2-oxopentanoic acid + L-Glutamate (R02199, EC 2.6.1.42). Catalysed by branched-chain amino acid aminotransferase: CRP_172.

## Reaction sequence 3 (genes listed for only part of it)
1. L-Aspartate <=> 4-Phospho-L-aspartate. ATP + L-Aspartate <=> ADP + 4-Phospho-L-aspartate (R00480, EC 2.7.2.4). Catalysed by aspartate kinase: CRP_108.
2. 4-Phospho-L-aspartate <=> L-Aspartate 4-semialdehyde. L-Aspartate 4-semialdehyde + Orthophosphate + NADP+ <=> 4-Phospho-L-aspartate + NADPH + H+ (R02291, EC 1.2.1.11). Catalysed by aspartate-semialdehyde dehydrogenase: CRP_083.
3. L-Aspartate 4-semialdehyde <=> (2S,4S)-4-Hydroxy-2,3,4,5-tetrahydrodipicolinate. L-Aspartate 4-semialdehyde + Pyruvate <=> (2S,4S)-4-Hydroxy-2,3,4,5-tetrahydrodipicolinate + H2O (R10147, EC 4.3.3.7). Catalysed by 4-hydroxy-tetrahydrodipicolinate synthase: CRP_105.
4. (2S,4S)-4-Hydroxy-2,3,4,5-tetrahydrodipicolinate <=> 2,3,4,5-Tetrahydrodipicolinate. 2,3,4,5-Tetrahydrodipicolinate + NAD+ + H2O <=> (2S,4S)-4-Hydroxy-2,3,4,5-tetrahydrodipicolinate + NADH + H+ (R04198, EC 1.17.1.8). Catalysed by 4-hydroxy-tetrahydrodipicolinate reductase: CRP_064. Alternatively: 2,3,4,5-Tetrahydrodipicolinate + NADP+ + H2O <=> (2S,4S)-4-Hydroxy-2,3,4,5-tetrahydrodipicolinate + NADPH + H+ (R04199, EC 1.17.1.8). Catalysed by 4-hydroxy-tetrahydrodipicolinate reductase: CRP_064.
5. 2,3,4,5-Tetrahydrodipicolinate <=> LL-2,6-Diaminoheptanedioate. Reaction R07613. No gene is listed for this step.
6. LL-2,6-Diaminoheptanedioate <=> meso-2,6-Diaminoheptanedioate (R02735, EC 5.1.1.7). Catalysed by diaminopimelate epimerase: CRP_178.
7. meso-2,6-Diaminoheptanedioate <=> L-Lysine. meso-2,6-Diaminoheptanedioate <=> L-Lysine + CO2 (R00451, EC 4.1.1.20). Catalysed by diaminopimelate decarboxylase: CRP_177.

## Reaction sequence 4 (genes listed for only part of it)
1. Phosphoenolpyruvate + D-Erythrose 4-phosphate <=> 2-Dehydro-3-deoxy-D-arabino-heptonate 7-phosphate. Phosphoenolpyruvate + D-Erythrose 4-phosphate + H2O <=> 2-Dehydro-3-deoxy-D-arabino-heptonate 7-phosphate + Orthophosphate (R01826, EC 2.5.1.54). Catalysed by 3-deoxy-7-phosphoheptulonate synthase: CRP_094.
2. 2-Dehydro-3-deoxy-D-arabino-heptonate 7-phosphate <=> 3-Dehydroquinate. 2-Dehydro-3-deoxy-D-arabino-heptonate 7-phosphate <=> 3-Dehydroquinate + Orthophosphate (R03083, EC 4.2.3.4). Catalysed by 3-dehydroquinate synthase: CRP_028.
3. 3-Dehydroquinate <=> 3-Dehydroshikimate. 3-Dehydroquinate <=> 3-Dehydroshikimate + H2O (R03084, EC 4.2.1.10). Catalysed by 3-dehydroquinate dehydratase II: CRP_012.
4. 3-Dehydroshikimate <=> Shikimate. Reaction R02413. No gene is listed for this step.
5. Shikimate <=> Shikimate 3-phosphate. ATP + Shikimate <=> ADP + Shikimate 3-phosphate (R02412, EC 2.7.1.71). Catalysed by shikimate kinase: CRP_027.
6. Shikimate 3-phosphate <=> 5-O-(1-Carboxyvinyl)-3-phosphoshikimate. Phosphoenolpyruvate + Shikimate 3-phosphate <=> Orthophosphate + 5-O-(1-Carboxyvinyl)-3-phosphoshikimate (R03460, EC 2.5.1.19). Catalysed by 3-phosphoshikimate 1-carboxyvinyltransferase: CRP_049.
7. 5-O-(1-Carboxyvinyl)-3-phosphoshikimate <=> Chorismate. 5-O-(1-Carboxyvinyl)-3-phosphoshikimate <=> Chorismate + Orthophosphate (R01714, EC 4.2.3.5). Catalysed by chorismate synthase: CRP_079.

## Reaction sequence 5 (genes listed for only part of it)
1. L-Aspartate <=> 4-Phospho-L-aspartate. Reaction R00480 (CRP_108), as in step 1 of reaction sequence 3.
2. 4-Phospho-L-aspartate <=> L-Aspartate 4-semialdehyde. Reaction R02291 (CRP_083), as in step 2 of reaction sequence 3.
3. L-Aspartate 4-semialdehyde <=> L-Homoserine. L-Homoserine + NAD+ <=> L-Aspartate 4-semialdehyde + NADH + H+ (R01773, EC 1.1.1.3). Catalysed by homoserine dehydrogenase: CRP_121. Alternatively: L-Homoserine + NADP+ <=> L-Aspartate 4-semialdehyde + NADPH + H+ (R01775, EC 1.1.1.3). Catalysed by homoserine dehydrogenase: CRP_121.
4. L-Homoserine <=> O-Phospho-L-homoserine. Reaction R01771. No gene is listed for this step.
5. O-Phospho-L-homoserine <=> L-Threonine. O-Phospho-L-homoserine + H2O <=> L-Threonine + Orthophosphate (R01466, EC 4.2.3.1). Catalysed by threonine synthase: CRP_120.

## Reaction sequence 6 (genes listed for only part of it)
1. Ammonia <=> L-Glutamine. Reaction R00253. No gene is listed for this step.
2. L-Glutamine <=> Carbamoyl phosphate. 2 ATP + L-Glutamine + HCO3- + H2O <=> 2 ADP + Orthophosphate + L-Glutamate + Carbamoyl phosphate (R00575, EC 6.3.5.5). Catalysed by carbamoyl-phosphate synthase large subunit: CRP_067; carbamoyl-phosphate synthase small subunit: CRP_066.
3. Carbamoyl phosphate <=> L-Citrulline. Carbamoyl phosphate + L-Ornithine <=> Orthophosphate + L-Citrulline (R01398, EC 2.1.3.3). Catalysed by ornithine carbamoyltransferase: CRP_011.
4. L-Citrulline <=> N-(L-Arginino)succinate. ATP + L-Citrulline + L-Aspartate <=> AMP + Diphosphate + N-(L-Arginino)succinate (R01954, EC 6.3.4.5). Catalysed by argininosuccinate synthase: CRP_104.
5. N-(L-Arginino)succinate <=> L-Arginine. Reaction R01086. No gene is listed for this step.
6. L-Arginine <=> CO2 + Ammonia. Reaction R13308. No gene is listed for this step.

## Further reactions
* L-Glutamate <=> L-Glutamyl-tRNA(Glu). tRNA(Glu) + L-Glutamate + ATP <=> L-Glutamyl-tRNA(Glu) + Diphosphate + AMP (R05578, EC 6.1.1.17). Catalysed by glutamyl-tRNA synthetase: CRP_101.
* Glycine <=> L-Serine. 5,10-Methylenetetrahydrofolate + Glycine + H2O <=> Tetrahydrofolate + L-Serine (R00945, EC 2.1.2.1). Catalysed by glycine hydroxymethyltransferase: CRP_031.
* Chorismate <=> Prephenate (R01715, EC 5.4.99.5). Catalysed by chorismate mutase / prephenate dehydratase: CRP_048.
* Prephenate <=> Phenylpyruvate. Prephenate <=> Phenylpyruvate + H2O + CO2 (R01373, EC 4.2.1.51). Catalysed by chorismate mutase / prephenate dehydratase: CRP_048.
* L-Arogenate <=> L-Phenylalanine. L-Arogenate <=> L-Phenylalanine + H2O + CO2 (R00691, EC 4.2.1.51). Catalysed by chorismate mutase / prephenate dehydratase: CRP_048.
* 2-(2'-Methylthio)ethylmalic acid <=> 3-(2'-Methylthio)ethylmalic acid (R08620, EC 4.2.1.170). Catalysed by 3-isopropylmalate/(R)-2-methylmalate dehydratase large subunit: CRP_080.
* 2-Oxo-5-methylthiopentanoic acid <=> Homomethionine. 2-Oxo-5-methylthiopentanoic acid + L-Amino acid <=> Homomethionine + 2-Oxo acid (R08622, EC 2.6.1.-). Catalysed by branched-chain amino acid aminotransferase: CRP_172.
* L-Homocysteine <=> L-Methionine. 5-Methyltetrahydropteroyltri-L-glutamate + L-Homocysteine <=> Tetrahydropteroyltri-L-glutamate + L-Methionine (R04405, EC 2.1.1.14). Catalysed by 5-methyltetrahydropteroyltriglutamate--homocysteine methyltransferase: CRP_025.
* Ammonia <=> L-Glutamine. L-Glutamine + H2O <=> L-Glutamate + Ammonia (R00256, EC 6.3.5.5). Catalysed by carbamoyl-phosphate synthase large subunit: CRP_067; carbamoyl-phosphate synthase small subunit: CRP_066.
* L-Proline <=> (S)-1-Pyrroline-5-carboxylate. L-Proline + Quinone <=> (S)-1-Pyrroline-5-carboxylate + Hydroquinone (R01253, EC 1.5.5.2). Catalysed by RHH-type transcriptional regulator, proline utilization regulon repressor / proline dehydrogenase / delta 1-pyrroline-5-carboxylate dehydrogenase: CRP_077.
* D-Ribulose 5-phosphate <=> D-Xylulose 5-phosphate (R01529, EC 5.1.3.1). Catalysed by ribulose-phosphate 3-epimerase: CRP_076.
* D-Glyceraldehyde 3-phosphate + D-Fructose 6-phosphate <=> D-Erythrose 4-phosphate + D-Xylulose 5-phosphate. D-Fructose 6-phosphate + D-Glyceraldehyde 3-phosphate <=> D-Erythrose 4-phosphate + D-Xylulose 5-phosphate (R01067, EC 2.2.1.1). Catalysed by transketolase: CRP_013.
* D-Glyceraldehyde 3-phosphate + Sedoheptulose 7-phosphate <=> D-Xylulose 5-phosphate + D-Ribose 5-phosphate. Sedoheptulose 7-phosphate + D-Glyceraldehyde 3-phosphate <=> D-Ribose 5-phosphate + D-Xylulose 5-phosphate (R01641, EC 2.2.1.1). Catalysed by transketolase: CRP_013.
* D-Glyceraldehyde 3-phosphate + Sedoheptulose 7-phosphate <=> D-Erythrose 4-phosphate + D-Fructose 6-phosphate. Sedoheptulose 7-phosphate + D-Glyceraldehyde 3-phosphate <=> D-Erythrose 4-phosphate + D-Fructose 6-phosphate (R08575, EC 2.2.1.2). Catalysed by transaldolase: CRP_113.
* (S)-Malate <=> Oxaloacetate. (S)-Malate + Quinone <=> Oxaloacetate + Hydroquinone (R00361, EC 1.1.5.4). Catalysed by malate dehydrogenase (quinone): CRP_107.
* 6-Phospho-D-gluconate <=> D-Ribulose 5-phosphate. 6-Phospho-D-gluconate + NADP+ <=> D-Ribulose 5-phosphate + CO2 + NADPH + H+ (R01528, EC 1.1.1.44). Catalysed by 6-phosphogluconate dehydrogenase: CRP_039.
* 6-Phospho-D-gluconate <=> D-Ribulose 5-phosphate. 6-Phospho-D-gluconate + NAD+ <=> D-Ribulose 5-phosphate + CO2 + NADH + H+ (R10221, EC 1.1.1.343). Catalysed by 6-phosphogluconate dehydrogenase: CRP_039.
* Succinate <=> Succinyl-CoA. ATP + Succinate + CoA <=> ADP + Orthophosphate + Succinyl-CoA (R00405, EC 6.2.1.5). Catalysed by succinyl-CoA synthetase alpha subunit: CRP_099; succinyl-CoA synthetase beta subunit: CRP_100.
* Aminofructose 6-phosphate <=> Iminoerythrose 4-phosphate. Aminofructose 6-phosphate + D-Ribose 5-phosphate <=> Iminoerythrose 4-phosphate + Sedoheptulose 7-phosphate (R06590, EC 2.2.1.1). Catalysed by transketolase: CRP_013.
* L-Leucine <=> 4-Methyl-2-oxopentanoate. L-Leucine + 2-Oxoglutarate <=> 4-Methyl-2-oxopentanoate + L-Glutamate (R01090, EC 2.6.1.42). Catalysed by branched-chain amino acid aminotransferase: CRP_172.

This pathway is Biosynthesis of secondary metabolites - Candidatus Carsonella ruddii PV.
KEGG pathway crp01110
Class: Pathway map

## Modules complete in this genome
* Leucine biosynthesis, 2-oxoisovalerate => 2-oxoisocaproate (M00432)
